170187.11 (emmamglass/PATHGENN): Chloroalkane and chloroalkene degradation
Organism: Streptococcus pneumoniae TIGR4
4 reactions and 6 genes.
The model file names no subsystems; reactions are grouped by the subsystem or pathway that their identifiers have in BiGG, VMH, KEGG or MetaCyc, so a group may be only a fragment of its pathway.
Identifiers like dia:Dtpsy_1592 are KEGG genes, often of other species, which seem to stand in for this genome's matching genes.

1. cis-1,3-Dichloropropene chlorohydrolase, EC 3.8.1.5
   cis-1,3-Dichloropropene + H2O <-> H+ + Cl- + cis-3-Chloro-2-propene-1-ol  (cytosol)
   Genes: dia:Dtpsy_1592

2. 1,2-Dichloroethane halidohydrolase, EC 3.8.1.5
   Dutch liquid + H2O <-> 2-Chloroethanol + H+ + Cl-  (cytosol)
   Genes: dia:Dtpsy_1592

3. trans-1,3-Dichloropropene chlorohydrolase, EC 3.8.1.5
   trans-1,3-Dichloropropene + H2O <-> trans-3-Chloro-2-propene-1-ol + H+ + Cl-  (cytosol)
   Genes: dia:Dtpsy_1592

4. cis-3-Chloro-2-propene-1-ol:NAD+ oxidoreductase, EC 1.1.1.1
   cis-3-Chloro-2-propene-1-ol + NAD <-> cis-3-Chloroallyl aldehyde + NADH + H+  (cytosol)
   Genes: spn:SP_1855 or std:SPPN_10495 or snx:SPNOXC19020 or spn:SP_0285 or spn:SP_2026

Genes: spn:SP_1855, std:SPPN_10495, snx:SPNOXC19020, spn:SP_0285, spn:SP_2026, dia:Dtpsy_1592